fwgem Ectocarpus sp6 SP: glyoxylate cycle
Organism: Ectocarpus
4 reactions and 9 genes.

- D-threo-isocitrate ⇌ glyoxylate + succinate in the cytosol. ICL, encoded by (Ecto_sp6_S_contig22_6861_1) or (Ecto_sp6_S_contig61_14959_1) or (Ecto_sp6_S_contig12_2177_1) or (Ecto_sp6_S_contig61_14960_1).
- acetyl-CoA + H2O + glyoxylate → H+ + (S)-malate + CoA in the cytosol. L-Malate glyoxylate-lyase (CoA-acetylating), encoded by Ecto_sp6_S_contig12_2177_1.
- (S)-malate + NAD+ ⇌ oxaloacetate + NADH + H+ in the cytosol. (S)-malate:NAD+ oxidoreductase, encoded by (Ecto_sp6_S_contig25_7593_1) or (Ecto_sp6_S_contig41_12001_1) or (Ecto_sp6_S_contig156_4311_1) or (Ecto_sp6_S_contig19_5489_1).
- acetyl-CoA + H2O + oxaloacetate → citrate + CoA + H+ in the cytosol. Citrate oxaloacetate-lyase ((pro-3S)-CH2COO- -> acetyl-CoA), encoded by Ecto_sp6_S_contig78_16835_1.